One subsystem of AGORA2 Streptococcus mutans 15VF2, a genome-scale metabolic model of Streptococcus mutans 15VF2, version 2.01: 27 reactions and 16 genes.

1. alcophosphamide:NAD+ oxidoreductase
   Aldophosphamide + H+ + NADH <=> Alcophosphamide + NAD+  (cytosol)
   Genes: SMU40_RS00860 or SMU40_RS06655

2. 2-carboxybenzaldehyde dehydrogenase
   H2O + NAD+ + o-Formylbenzoic acid <=> 2 H+ + NADH + Phthalate  (cytosol)
   Genes: WP_002276937.1 or SMU40_RS04515

3. cis-3-Chloro-2-propene-1-ol:NAD+ oxidoreductase
   cis-3-Chloro-2-propene-1-ol + NAD+ <=> cis-3-Chloroallyl aldehyde + H+ + NADH  (cytosol)
   Genes: SMU40_RS06655 or SMU40_RS00860

4. Cyromazine hydrolase
   Cyclopropylmelamine + H2O + H+ <=> N-Cyclopropylammeline + Ammonium  (cytosol)
   Genes: SMU40_RS02145

5. N-Cyclopropylammeline Hydrolase
   N-Cyclopropylammeline + H2O + H+ <=> N-Cyclopropylammelide + Ammonium  (cytosol)
   Genes: SMU40_RS02145

6. N-Cyclopropylammelide Hydrolase
   N-Cyclopropylammelide + H2O + H+ <=> Cyanuric acid + Cyclopropylamine  (cytosol)
   Genes: SMU40_RS02145

7. Dichloromethane chloride-lyase (chloride-hydrolysing)
   Dichloromethane + H2O <=> 2 Hydrochloric Acid + formaldehyde  (cytosol)
   Genes: SMU40_RS00275

8. formaldehyde:NAD+ oxidoreductase (mycothiol-formylating)
   formaldehyde + Mycothiol + NAD+ <=> H+ + NADH + S-Formylmycothiol  (cytosol)
   Genes: WP_002276937.1 or SMU40_RS04515

9. 5-deoxy-5-fluorocytidine aminohydrolase
   5-Deoxy-5-fluorocytidine + H2O + H+ <=> 5-Deoxy-5-fluorouridine + Ammonium  (cytosol)
   Genes: SMU40_RS06995

10. N-Formimino-L-aspartate hydroxylase
   N-Formimino-L-aspartate <=> H2O + Imidazolone acetate  (cytosol)
   Genes: SMU40_RS07095

11. 5-fluorouridine monophosphate:diphosphate phospho-alpha-D-ribosyl-transferase
   5-Fluorouracil + H+ + 5-Phospho-alpha-D-ribose 1-diphosphate <=> 5-Fluorouridine monophosphate + Diphosphate  (cytosol)
   Genes: SMU40_RS09155 or purF

12. 2-Hydroxy-cyclohexan-1-one amidohydrolase
   epsilon-Caprolactam + H2O <=> 6-Aminohexanoate  (cytosol)
   Genes: SMU40_RS07095

13. Trichloroethanol:NAD+ Oxidoreductase, EC 1.1.1.1
   Chloral Hydrate + H+ + NADH => Trichloroethanol + H2O + NAD+  (cytosol)
   Genes: SMU40_RS00860 or SMU40_RS06655

14. 4-Hydroxymethylsalicylaldehyde: NAD+ Oxidoreductase
   2-Hydroxy-4-hydroxymethyl-benzaldehyde + H2O + NAD+ <=> 4-Hydroxymethylsalicylate + 2 H+ + NADH  (cytosol)
   Genes: WP_002276937.1 or SMU40_RS04515

15. 1-Hydroxy-2-naphthaldehyde: NAD+ Oxidoreductase
   1-Hydroxy-2-naphthaldehyde + H2O + NAD+ <=> 1-Hydroxy-2-naphthoate + 2 H+ + NADH  (cytosol)
   Genes: SMU40_RS04515 or WP_002276937.1

16. 2-hydroxy-6-oxocyclohexane-1-carbonyl-CoA hydrolase (decyclizing)
   6-Oxo-2-hydroxycyclohexane-1-carboxyl-CoA + H2O <=> 3-Hydroxypimelyl-CoA + H+  (cytosol)
   Genes: WP_002276584.1 or SMU40_RS08410

17. 4-hydroxy-5-phenyltetrahydro-1,3-oxazin-2-one:NAD+ oxidoreductase
   4-Hydroxy-5-phenyltetrahydro-1,3-oxazin-2-one + NAD+ <=> 5-Phenyl-1,3-oxazinane-2,4-dione + H+ + NADH  (cytosol)
   Genes: SMU40_RS06655 or SMU40_RS00860

18. 3-Isopropylbut-3-enoyl-CoA thioesterase
   3-Isopropylbut-3-enoyl-CoA + H2O <=> 3-Isopropylbut-3-enoic acid + CoA + 2 H+  (cytosol)
   Genes: WP_002276584.1 or SMU40_RS08410

19. 2-Ketocyclohexane-1-carboxyl-CoA Hydrolase
   2-Oxocyclohexane-1-carbonyl-CoA + H2O <=> 2 H+ + Pimeloyl-CoA  (cytosol)
   Genes: WP_002276584.1 or SMU40_RS08410

20. ATP:5-methyldeoxycytidine-5-phosphate phosphotransferase
   ATP + Deoxy-5-methylcytidylate <=> 5-Methyldeoxycytidine diphosphate + ADP  (cytosol)
   Genes: WP_002271417.1

21. 3-Methylsalicylaldehyde: NAD+ Oxidoreductase
   H2O + 2-Hydroxy-3-methylbenzaldehyde + NAD+ <=> 3-Methylsalicylate + 2 H+ + NADH  (cytosol)
   Genes: SMU40_RS04515 or WP_002276937.1

22. 1-Naphthaldehyde: NAD+ Oxidoreductase
   1-Naphthaldehyde + H2O + NAD+ <=> alpha-Naphthoic acid + 2 H+ + NADH  (cytosol)
   Genes: SMU40_RS04515 or WP_002276937.1

23. 2-Naphthaldehyde: NAD+ Oxidoreductase
   2-Naphthaldehyde + H2O + NAD+ <=> beta-Naphthoic acid + 2 H+ + NADH  (cytosol)
   Genes: SMU40_RS04515 or WP_002276937.1

24. 2-phenyl-1,3-propanediol monocarbamate:NAD+ oxidoreductase
   2-Phenyl-1,3-propanediol monocarbamate + NAD+ <=> 3-Carbamoyl-2-phenylpropionaldehyde + H+ + NADH  (cytosol)
   Genes: SMU40_RS06655 or SMU40_RS00860

25. trans-3-Chloro-2-propene-1-ol:NAD+ oxidoreductase
   NAD+ + trans-3-Chloro-2-propene-1-ol <=> H+ + NADH + trans-3-Chloroallyl aldehyde  (cytosol)
   Genes: SMU40_RS06655 or SMU40_RS00860

26. 6-thioinosine 5-monophosphate:NAD+ oxidoreductase
   6-Thioinosine 5-monophosphate + H2O + NAD+ <=> 6-Thioxanthine 5-monophosphate + H+ + NADH  (cytosol)
   Genes: WP_002277058.1

27. ATP:viomycin O-phosphotransferase
   ATP + Viomycin <=> ADP + H+ + O-Phosphoviomycin  (cytosol)
   Genes: I6L88_RS02015 or SMU40_RS02240

Genes: SMU40_RS00860, SMU40_RS06655, WP_002276937.1, SMU40_RS04515, SMU40_RS02145, SMU40_RS00275, SMU40_RS06995, SMU40_RS07095, SMU40_RS09155, purF, WP_002276584.1, SMU40_RS08410, WP_002271417.1, WP_002277058.1, I6L88_RS02015, SMU40_RS02240

Subsystem: Xenobiotics metabolism